Metabolic pathways - Shinella zoogloeoides (part 1 of 8)
KEGG pathway szo01100
Organism: Shinella zoogloeoides (Prokaryotes > Bacteria > Alphaproteobacteria > Shinella)
Genes are placed on KEGG's reference pathway by orthology. The organism may not use every step.
Class: Pathway map

Fatty acid biosynthesis, elongation (module M00083, complete in this genome):
(1) Acetyl-[acyl-carrier protein] + Malonyl-[acyl-carrier protein] <=> Acetoacetyl-[acp]. Acetyl-[acyl-carrier protein] + Malonyl-[acyl-carrier protein] <=> Acetoacetyl-[acp] + CO2 + Acyl-carrier protein (R04355, EC 2.3.1.179, 2.3.1.41). Catalysed by 3-oxoacyl-[acyl-carrier-protein] synthase I: fabB (K8M09_01640); 3-oxoacyl-[acyl-carrier-protein] synthase II: fabF (K8M09_05320), K8M09_09545, K8M09_09550.
(2) Acetoacetyl-[acp] <=> (3R)-3-Hydroxybutanoyl-[acyl-carrier protein]. (3R)-3-Hydroxybutanoyl-[acyl-carrier protein] + NADP+ <=> Acetoacetyl-[acp] + NADPH + H+ (R04533, EC 1.1.1.100). Catalysed by 3-oxoacyl-[acyl-carrier protein] reductase: K8M09_04755, fabG (K8M09_05310), K8M09_09960, K8M09_14945, K8M09_14950, K8M09_15135, K8M09_23140.
(3) (3R)-3-Hydroxybutanoyl-[acyl-carrier protein] <=> But-2-enoyl-[acyl-carrier protein]. (3R)-3-Hydroxybutanoyl-[acyl-carrier protein] <=> But-2-enoyl-[acyl-carrier protein] + H2O (R04428, EC 4.2.1.59). Catalysed by 3-hydroxyacyl-[acyl-carrier protein] dehydratase / trans-2-decenoyl-[acyl-carrier protein] isomerase: fabA (K8M09_01645); 3-hydroxyacyl-[acyl-carrier-protein] dehydratase: fabZ (K8M09_08230), K8M09_09555.
(4) But-2-enoyl-[acyl-carrier protein] <=> Butyryl-[acp]. Butyryl-[acp] + NAD+ <=> But-2-enoyl-[acyl-carrier protein] + NADH + H+ (R04429, EC 1.3.1.9). Catalysed by enoyl-[acyl-carrier protein] reductase I: fabI (K8M09_01635), fabI (K8M09_02775), fabI (K8M09_03705). Alternatively: Butyryl-[acp] + NADP+ <=> But-2-enoyl-[acyl-carrier protein] + NADPH + H+ (R04430, EC 1.3.1.10). Catalysed by enoyl-[acyl-carrier protein] reductase I: fabI.
(5) Butyryl-[acp] + Malonyl-[acyl-carrier protein] <=> 3-Oxohexanoyl-[acp]. Butyryl-[acp] + Malonyl-[acyl-carrier protein] <=> 3-Oxohexanoyl-[acp] + CO2 + Acyl-carrier protein (R04952, EC 2.3.1.179, 2.3.1.41). Catalysed by 3-oxoacyl-[acyl-carrier-protein] synthase I: fabB; 3-oxoacyl-[acyl-carrier-protein] synthase II: fabF, K8M09_09545, K8M09_09550.
(6) 3-Oxohexanoyl-[acp] <=> (3R)-3-Hydroxyhexanoyl-[acyl-carrier protein]. (3R)-3-Hydroxyhexanoyl-[acyl-carrier protein] + NADP+ <=> 3-Oxohexanoyl-[acp] + NADPH + H+ (R04953, EC 1.1.1.100). Catalysed by 3-oxoacyl-[acyl-carrier protein] reductase: K8M09_04755, fabG, K8M09_09960, K8M09_14945, K8M09_14950, K8M09_15135, K8M09_23140.
(7) (3R)-3-Hydroxyhexanoyl-[acyl-carrier protein] <=> trans-Hex-2-enoyl-[acp]. (3R)-3-Hydroxyhexanoyl-[acyl-carrier protein] <=> trans-Hex-2-enoyl-[acp] + H2O (R04954, EC 4.2.1.59). Catalysed by 3-hydroxyacyl-[acyl-carrier protein] dehydratase / trans-2-decenoyl-[acyl-carrier protein] isomerase: fabA; 3-hydroxyacyl-[acyl-carrier-protein] dehydratase: fabZ, K8M09_09555.
(8) trans-Hex-2-enoyl-[acp] <=> Hexanoyl-[acp]. Hexanoyl-[acp] + NAD+ <=> trans-Hex-2-enoyl-[acp] + NADH + H+ (R04955, EC 1.3.1.9). Catalysed by enoyl-[acyl-carrier protein] reductase I: fabI. Alternatively: Hexanoyl-[acp] + NADP+ <=> trans-Hex-2-enoyl-[acp] + NADPH + H+ (R04956, EC 1.3.1.10). Catalysed by enoyl-[acyl-carrier protein] reductase I: fabI.
(9) Hexanoyl-[acp] + Malonyl-[acyl-carrier protein] <=> 3-Oxooctanoyl-[acp]. Hexanoyl-[acp] + Malonyl-[acyl-carrier protein] <=> 3-Oxooctanoyl-[acp] + CO2 + Acyl-carrier protein (R04957, EC 2.3.1.179, 2.3.1.41). Catalysed by 3-oxoacyl-[acyl-carrier-protein] synthase I: fabB; 3-oxoacyl-[acyl-carrier-protein] synthase II: fabF, K8M09_09545, K8M09_09550.
(10) 3-Oxooctanoyl-[acp] <=> (3R)-3-Hydroxyoctanoyl-[acyl-carrier protein]. (3R)-3-Hydroxyoctanoyl-[acyl-carrier protein] + NADP+ <=> 3-Oxooctanoyl-[acp] + NADPH + H+ (R04536, EC 1.1.1.100). Catalysed by 3-oxoacyl-[acyl-carrier protein] reductase: K8M09_04755, fabG, K8M09_09960, K8M09_14945, K8M09_14950, K8M09_15135, K8M09_23140.
(11) (3R)-3-Hydroxyoctanoyl-[acyl-carrier protein] <=> trans-Oct-2-enoyl-[acp]. (3R)-3-Hydroxyoctanoyl-[acyl-carrier protein] <=> trans-Oct-2-enoyl-[acp] + H2O (R04537, EC 4.2.1.59). Catalysed by 3-hydroxyacyl-[acyl-carrier protein] dehydratase / trans-2-decenoyl-[acyl-carrier protein] isomerase: fabA; 3-hydroxyacyl-[acyl-carrier-protein] dehydratase: fabZ, K8M09_09555.
(12) trans-Oct-2-enoyl-[acp] <=> Octanoyl-[acp]. Octanoyl-[acp] + NAD+ <=> trans-Oct-2-enoyl-[acp] + NADH + H+ (R04958, EC 1.3.1.9). Catalysed by enoyl-[acyl-carrier protein] reductase I: fabI. Alternatively: Octanoyl-[acp] + NADP+ <=> trans-Oct-2-enoyl-[acp] + NADPH + H+ (R04959, EC 1.3.1.10). Catalysed by enoyl-[acyl-carrier protein] reductase I: fabI.
(13) Octanoyl-[acp] + Malonyl-[acyl-carrier protein] <=> 3-Oxodecanoyl-[acp]. Octanoyl-[acp] + Malonyl-[acyl-carrier protein] <=> 3-Oxodecanoyl-[acp] + CO2 + Acyl-carrier protein (R04960, EC 2.3.1.179, 2.3.1.41). Catalysed by 3-oxoacyl-[acyl-carrier-protein] synthase I: fabB; 3-oxoacyl-[acyl-carrier-protein] synthase II: fabF, K8M09_09545, K8M09_09550.
(14) 3-Oxodecanoyl-[acp] <=> (3R)-3-Hydroxydecanoyl-[acyl-carrier protein]. (3R)-3-Hydroxydecanoyl-[acyl-carrier protein] + NADP+ <=> 3-Oxodecanoyl-[acp] + NADPH (R04534, EC 1.1.1.100). Catalysed by 3-oxoacyl-[acyl-carrier protein] reductase: K8M09_04755, fabG, K8M09_09960, K8M09_14945, K8M09_14950, K8M09_15135, K8M09_23140.
(15) (3R)-3-Hydroxydecanoyl-[acyl-carrier protein] <=> trans-Dec-2-enoyl-[acp]. (3R)-3-Hydroxydecanoyl-[acyl-carrier protein] <=> trans-Dec-2-enoyl-[acp] + H2O (R04535, EC 4.2.1.59). Catalysed by 3-hydroxyacyl-[acyl-carrier protein] dehydratase / trans-2-decenoyl-[acyl-carrier protein] isomerase: fabA; 3-hydroxyacyl-[acyl-carrier-protein] dehydratase: fabZ, K8M09_09555.
(16) trans-Dec-2-enoyl-[acp] <=> Decanoyl-[acp]. Decanoyl-[acp] + NAD+ <=> trans-Dec-2-enoyl-[acp] + NADH + H+ (R04961, EC 1.3.1.9). Catalysed by enoyl-[acyl-carrier protein] reductase I: fabI. Alternatively: Decanoyl-[acp] + NADP+ <=> trans-Dec-2-enoyl-[acp] + NADPH + H+ (R04962, EC 1.3.1.10). Catalysed by enoyl-[acyl-carrier protein] reductase I: fabI.
(17) Decanoyl-[acp] + Malonyl-[acyl-carrier protein] <=> 3-Oxododecanoyl-[acp]. Decanoyl-[acp] + Malonyl-[acyl-carrier protein] <=> 3-Oxododecanoyl-[acp] + CO2 + Acyl-carrier protein (R04963, EC 2.3.1.179, 2.3.1.41). Catalysed by 3-oxoacyl-[acyl-carrier-protein] synthase I: fabB; 3-oxoacyl-[acyl-carrier-protein] synthase II: fabF, K8M09_09545, K8M09_09550.
(18) 3-Oxododecanoyl-[acp] <=> (3R)-3-Hydroxydodecanoyl-[acyl-carrier protein]. (3R)-3-Hydroxydodecanoyl-[acyl-carrier protein] + NADP+ <=> 3-Oxododecanoyl-[acp] + NADPH + H+ (R04964, EC 1.1.1.100). Catalysed by 3-oxoacyl-[acyl-carrier protein] reductase: K8M09_04755, fabG, K8M09_09960, K8M09_14945, K8M09_14950, K8M09_15135, K8M09_23140.
(19) (3R)-3-Hydroxydodecanoyl-[acyl-carrier protein] <=> trans-Dodec-2-enoyl-[acp]. (3R)-3-Hydroxydodecanoyl-[acyl-carrier protein] <=> trans-Dodec-2-enoyl-[acp] + H2O (R04965, EC 4.2.1.59). Catalysed by 3-hydroxyacyl-[acyl-carrier protein] dehydratase / trans-2-decenoyl-[acyl-carrier protein] isomerase: fabA; 3-hydroxyacyl-[acyl-carrier-protein] dehydratase: fabZ, K8M09_09555.
(20) trans-Dodec-2-enoyl-[acp] <=> Dodecanoyl-[acyl-carrier protein]. Dodecanoyl-[acyl-carrier protein] + NAD+ <=> trans-Dodec-2-enoyl-[acp] + NADH + H+ (R04724, EC 1.3.1.9). Catalysed by enoyl-[acyl-carrier protein] reductase I: fabI. Alternatively: Dodecanoyl-[acyl-carrier protein] + NADP+ <=> trans-Dodec-2-enoyl-[acp] + NADPH + H+ (R04725, EC 1.3.1.10). Catalysed by enoyl-[acyl-carrier protein] reductase I: fabI.
(21) Dodecanoyl-[acyl-carrier protein] + Malonyl-[acyl-carrier protein] <=> 3-Oxotetradecanoyl-[acp]. Dodecanoyl-[acyl-carrier protein] + Malonyl-[acyl-carrier protein] <=> 3-Oxotetradecanoyl-[acp] + CO2 + Acyl-carrier protein (R04726, EC 2.3.1.179, 2.3.1.41). Catalysed by 3-oxoacyl-[acyl-carrier-protein] synthase I: fabB; 3-oxoacyl-[acyl-carrier-protein] synthase II: fabF, K8M09_09545, K8M09_09550.
(22) 3-Oxotetradecanoyl-[acp] <=> (3R)-3-Hydroxytetradecanoyl-[acyl-carrier protein]. (3R)-3-Hydroxytetradecanoyl-[acyl-carrier protein] + NADP+ <=> 3-Oxotetradecanoyl-[acp] + NADPH + H+ (R04566, EC 1.1.1.100). Catalysed by 3-oxoacyl-[acyl-carrier protein] reductase: K8M09_04755, fabG, K8M09_09960, K8M09_14945, K8M09_14950, K8M09_15135, K8M09_23140.
(23) (3R)-3-Hydroxytetradecanoyl-[acyl-carrier protein] <=> trans-Tetradec-2-enoyl-[acp]. (3R)-3-Hydroxytetradecanoyl-[acyl-carrier protein] <=> trans-Tetradec-2-enoyl-[acp] + H2O (R04568, EC 4.2.1.59). Catalysed by 3-hydroxyacyl-[acyl-carrier protein] dehydratase / trans-2-decenoyl-[acyl-carrier protein] isomerase: fabA; 3-hydroxyacyl-[acyl-carrier-protein] dehydratase: fabZ, K8M09_09555.
(24) trans-Tetradec-2-enoyl-[acp] <=> Tetradecanoyl-[acp]. Tetradecanoyl-[acp] + NAD+ <=> trans-Tetradec-2-enoyl-[acp] + NADH + H+ (R04966, EC 1.3.1.9). Catalysed by enoyl-[acyl-carrier protein] reductase I: fabI. Alternatively: Tetradecanoyl-[acp] + NADP+ <=> trans-Tetradec-2-enoyl-[acp] + NADPH + H+ (R04967, EC 1.3.1.10). Catalysed by enoyl-[acyl-carrier protein] reductase I: fabI.
(25) Tetradecanoyl-[acp] + Malonyl-[acyl-carrier protein] <=> 3-Oxohexadecanoyl-[acp]. Tetradecanoyl-[acp] + Malonyl-[acyl-carrier protein] <=> 3-Oxohexadecanoyl-[acp] + CO2 + Acyl-carrier protein (R04968, EC 2.3.1.179, 2.3.1.41). Catalysed by 3-oxoacyl-[acyl-carrier-protein] synthase I: fabB; 3-oxoacyl-[acyl-carrier-protein] synthase II: fabF, K8M09_09545, K8M09_09550.
(26) 3-Oxohexadecanoyl-[acp] <=> (3R)-3-Hydroxypalmitoyl-[acyl-carrier protein]. (3R)-3-Hydroxypalmitoyl-[acyl-carrier protein] + NADP+ <=> 3-Oxohexadecanoyl-[acp] + NADPH + H+ (R04543, EC 1.1.1.100). Catalysed by 3-oxoacyl-[acyl-carrier protein] reductase: K8M09_04755, fabG, K8M09_09960, K8M09_14945, K8M09_14950, K8M09_15135, K8M09_23140.
(27) (3R)-3-Hydroxypalmitoyl-[acyl-carrier protein] <=> trans-Hexadec-2-enoyl-[acp]. (3R)-3-Hydroxypalmitoyl-[acyl-carrier protein] <=> trans-Hexadec-2-enoyl-[acp] + H2O (R04544, EC 4.2.1.59). Catalysed by 3-hydroxyacyl-[acyl-carrier protein] dehydratase / trans-2-decenoyl-[acyl-carrier protein] isomerase: fabA; 3-hydroxyacyl-[acyl-carrier-protein] dehydratase: fabZ, K8M09_09555.
(28) trans-Hexadec-2-enoyl-[acp] <=> Hexadecanoyl-[acp]. Hexadecanoyl-[acp] + NAD+ <=> trans-Hexadec-2-enoyl-[acp] + NADH + H+ (R04969, EC 1.3.1.9). Catalysed by enoyl-[acyl-carrier protein] reductase I: fabI. Alternatively: Hexadecanoyl-[acp] + NADP+ <=> trans-Hexadec-2-enoyl-[acp] + NADPH + H+ (R04970, EC 1.3.1.10). Catalysed by enoyl-[acyl-carrier protein] reductase I: fabI.

Pentose phosphate pathway (Pentose phosphate cycle) (module M00004, complete in this genome):
(1) beta-D-Glucose 6-phosphate <=> D-Glucono-1,5-lactone 6-phosphate. beta-D-Glucose 6-phosphate + NADP+ <=> D-Glucono-1,5-lactone 6-phosphate + NADPH + H+ (R02736, EC 1.1.1.363, 1.1.1.49). Catalysed by glucose-6-phosphate 1-dehydrogenase: zwf (K8M09_02130). Alternatively: beta-D-Glucose 6-phosphate + NAD+ <=> D-Glucono-1,5-lactone 6-phosphate + NADH + H+ (R10907, EC 1.1.1.363). Catalysed by glucose-6-phosphate 1-dehydrogenase: zwf.
(2) D-Glucono-1,5-lactone 6-phosphate <=> 6-Phospho-D-gluconate. D-Glucono-1,5-lactone 6-phosphate + H2O <=> 6-Phospho-D-gluconate (R02035, EC 3.1.1.31). Catalysed by 6-phosphogluconolactonase: pgl (K8M09_02125).
(3) 6-Phospho-D-gluconate <=> D-Ribulose 5-phosphate. 6-Phospho-D-gluconate + NADP+ <=> D-Ribulose 5-phosphate + CO2 + NADPH + H+ (R01528, EC 1.1.1.44). Catalysed by 6-phosphogluconate dehydrogenase: gndA (K8M09_09470). Alternatively: 6-Phospho-D-gluconate + NAD+ <=> D-Ribulose 5-phosphate + CO2 + NADH + H+ (R10221, EC 1.1.1.343). Catalysed by 6-phosphogluconate dehydrogenase: gndA.
(4) D-Ribulose 5-phosphate <=> D-Xylulose 5-phosphate (R01529, EC 5.1.3.1). Catalysed by ribulose-phosphate 3-epimerase: rpe (K8M09_08795).
(5) From the product of step 3: D-Ribulose 5-phosphate <=> D-Ribose 5-phosphate. D-Ribose 5-phosphate <=> D-Ribulose 5-phosphate (R01056, EC 5.3.1.6). Catalysed by ribose 5-phosphate isomerase A: rpiA (K8M09_09150).
(6) D-Ribose 5-phosphate + D-Xylulose 5-phosphate <=> Sedoheptulose 7-phosphate + D-Glyceraldehyde 3-phosphate. Sedoheptulose 7-phosphate + D-Glyceraldehyde 3-phosphate <=> D-Ribose 5-phosphate + D-Xylulose 5-phosphate (R01641, EC 2.2.1.1). Catalysed by transketolase: tkt (K8M09_13550).
(7) Sedoheptulose 7-phosphate + D-Glyceraldehyde 3-phosphate <=> D-Erythrose 4-phosphate + D-Fructose 6-phosphate (R08575, EC 2.2.1.2). Catalysed by transaldolase: tal (K8M09_13530).
(8) D-Erythrose 4-phosphate + D-Xylulose 5-phosphate <=> D-Fructose 6-phosphate + D-Glyceraldehyde 3-phosphate. D-Fructose 6-phosphate + D-Glyceraldehyde 3-phosphate <=> D-Erythrose 4-phosphate + D-Xylulose 5-phosphate (R01067, EC 2.2.1.1). Catalysed by transketolase: tkt.
(9) D-Fructose 6-phosphate <=> alpha-D-Glucose 6-phosphate. alpha-D-Glucose 6-phosphate <=> D-Fructose 6-phosphate (R13199, EC 5.3.1.9). Catalysed by glucose-6-phosphate isomerase: pgi (K8M09_00655).
(10) alpha-D-Glucose 6-phosphate <=> beta-D-Glucose 6-phosphate (R02739, EC 5.3.1.9). Catalysed by glucose-6-phosphate isomerase: pgi.

Citrate cycle (TCA cycle, Krebs cycle) (module M00009, complete in this genome):
(1) Acetyl-CoA + Oxaloacetate <=> Citrate. Citrate + CoA <=> Acetyl-CoA + H2O + Oxaloacetate (R00351, EC 2.3.3.1). Catalysed by citrate synthase: gltA (K8M09_07895).
(2) Citrate <=> Isocitrate. Citrate <=> cis-Aconitate + H2O (R01325, EC 4.2.1.3). Catalysed by aconitate hydratase: acnA (K8M09_16490). Then: Isocitrate <=> cis-Aconitate + H2O (R01900, EC 4.2.1.3). Catalysed by aconitate hydratase: acnA. Alternatively: Citrate <=> Isocitrate (R01324, EC 4.2.1.3). Catalysed by aconitate hydratase: acnA.
(3) Isocitrate <=> 2-Oxoglutarate. Isocitrate + NADP+ <=> Oxalosuccinate + NADPH + H+ (R01899, EC 1.1.1.42). Catalysed by isocitrate dehydrogenase: K8M09_08935. Then: Oxalosuccinate <=> 2-Oxoglutarate + CO2 (R00268, EC 1.1.1.42). Catalysed by isocitrate dehydrogenase: K8M09_08935. Alternatively: Isocitrate + NADP+ <=> 2-Oxoglutarate + CO2 + NADPH + H+ (R00267, EC 1.1.1.42). Catalysed by isocitrate dehydrogenase: K8M09_08935.
(4) 2-Oxoglutarate + Enzyme N6-(lipoyl)lysine => [Dihydrolipoyllysine-residue succinyltransferase] S-succinyldihydrolipoyllysine. 2-Oxoglutarate + Thiamin diphosphate <=> 3-Carboxy-1-hydroxypropyl-ThPP + CO2 (R00621, EC 1.2.4.2). Catalysed by 2-oxoglutarate dehydrogenase E1 component: K8M09_15865. Then: 3-Carboxy-1-hydroxypropyl-ThPP + Enzyme N6-(lipoyl)lysine <=> [Dihydrolipoyllysine-residue succinyltransferase] S-succinyldihydrolipoyllysine + Thiamin diphosphate (R03316, EC 1.2.4.2). Catalysed by 2-oxoglutarate dehydrogenase E1 component: K8M09_15865. Alternatively: 2-Oxoglutarate + Enzyme N6-(lipoyl)lysine <=> [Dihydrolipoyllysine-residue succinyltransferase] S-succinyldihydrolipoyllysine + CO2 (R01700, EC 1.2.4.2). Catalysed by 2-oxoglutarate dehydrogenase E1 component: K8M09_15865.
(5) [Dihydrolipoyllysine-residue succinyltransferase] S-succinyldihydrolipoyllysine => Succinyl-CoA + Enzyme N6-(dihydrolipoyl)lysine. Succinyl-CoA + Enzyme N6-(dihydrolipoyl)lysine <=> CoA + [Dihydrolipoyllysine-residue succinyltransferase] S-succinyldihydrolipoyllysine (R02570, EC 2.3.1.61). Catalysed by 2-oxoglutarate dehydrogenase E2 component (dihydrolipoamide succinyltransferase): odhB (K8M09_15860).
(6) Enzyme N6-(dihydrolipoyl)lysine <=> Enzyme N6-(lipoyl)lysine. Enzyme N6-(dihydrolipoyl)lysine + NAD+ <=> Enzyme N6-(lipoyl)lysine + NADH + H+ (R07618, EC 1.8.1.4). Catalysed by dihydrolipoyl dehydrogenase: lpdA (K8M09_07680), lpdA (K8M09_15835).
(7) Succinyl-CoA <=> Succinate. ATP + Succinate + CoA <=> ADP + Orthophosphate + Succinyl-CoA (R00405, EC 6.2.1.5). Catalysed by succinyl-CoA synthetase alpha subunit: sucD (K8M09_15870); succinyl-CoA synthetase beta subunit: sucC (K8M09_15875).
(8) Succinate <=> Fumarate. Quinone + Succinate <=> Hydroquinone + Fumarate (R02164, EC 1.3.5.1). Catalysed by succinate dehydrogenase flavoprotein subunit: sdhA (K8M09_15900); succinate dehydrogenase iron-sulfur subunit: K8M09_15895; succinate dehydrogenase cytochrome b subunit: sdhC (K8M09_15910); succinate dehydrogenase membrane anchor subunit: sdhD (K8M09_15905).
(9) Fumarate <=> (S)-Malate. (S)-Malate <=> Fumarate + H2O (R01082, EC 4.2.1.2). Catalysed by fumarate hydratase, class II: fumC (K8M09_09165).
(10) (S)-Malate <=> Oxaloacetate. (S)-Malate + NAD+ <=> Oxaloacetate + NADH + H+ (R00342, EC 1.1.1.37). Catalysed by malate dehydrogenase: mdh (K8M09_15880).

Valine/isoleucine biosynthesis, pyruvate => valine / 2-oxobutanoate => isoleucine (module M00019, complete in this genome):
(1) Pyruvate <=> (S)-2-Acetolactate. (S)-2-Acetolactate + CO2 <=> 2 Pyruvate (R00226, EC 2.2.1.6). Catalysed by acetolactate synthase I/II/III large subunit: K8M09_01180, K8M09_10130, K8M09_10640, K8M09_12950; acetolactate synthase I/III small subunit: ilvN (K8M09_10125).
(2) (S)-2-Acetolactate <=> 3-Hydroxy-3-methyl-2-oxobutanoic acid (R05071, EC 1.1.1.86). Catalysed by ketol-acid reductoisomerase: ilvC (K8M09_10040).
(3) 3-Hydroxy-3-methyl-2-oxobutanoic acid => (R)-2,3-Dihydroxy-3-methylbutanoate. (R)-2,3-Dihydroxy-3-methylbutanoate + NADP+ <=> 3-Hydroxy-3-methyl-2-oxobutanoic acid + NADPH + H+ (R04440, EC 1.1.1.86). Catalysed by ketol-acid reductoisomerase: ilvC.
Alternative to steps 2-3: (S)-2-Acetolactate => (R)-2,3-Dihydroxy-3-methylbutanoate. (R)-2,3-Dihydroxy-3-methylbutanoate + NADP+ <=> (S)-2-Acetolactate + NADPH + H+ (R04439, EC 1.1.1.86). Catalysed by ketol-acid reductoisomerase: ilvC.
(4) (R)-2,3-Dihydroxy-3-methylbutanoate <=> 3-Methyl-2-oxobutanoic acid. (R)-2,3-Dihydroxy-3-methylbutanoate <=> 3-Methyl-2-oxobutanoic acid + H2O (R04441, EC 4.2.1.9). Catalysed by dihydroxy-acid dehydratase: ilvD (K8M09_13855).
(5) 3-Methyl-2-oxobutanoic acid <=> L-Valine. L-Valine + 2-Oxoglutarate <=> 3-Methyl-2-oxobutanoic acid + L-Glutamate (R01214, EC 2.6.1.42). Catalysed by branched-chain amino acid aminotransferase: K8M09_04315.
(6) New starting compound: 2-Oxobutanoate <=> (S)-2-Aceto-2-hydroxybutanoate. Pyruvate + 2-Oxobutanoate <=> (S)-2-Aceto-2-hydroxybutanoate + CO2 (R08648, EC 2.2.1.6). Catalysed by acetolactate synthase I/II/III large subunit: K8M09_01180, K8M09_10130, K8M09_10640, K8M09_12950; acetolactate synthase I/III small subunit: ilvN.
(7) (S)-2-Aceto-2-hydroxybutanoate <=> (R)-3-Hydroxy-3-methyl-2-oxopentanoate (R05069, EC 1.1.1.86). Catalysed by ketol-acid reductoisomerase: ilvC.
(8) (R)-3-Hydroxy-3-methyl-2-oxopentanoate => (R)-2,3-Dihydroxy-3-methylpentanoate. (R)-2,3-Dihydroxy-3-methylpentanoate + NADP+ <=> (R)-3-Hydroxy-3-methyl-2-oxopentanoate + NADPH + H+ (R05068, EC 1.1.1.86). Catalysed by ketol-acid reductoisomerase: ilvC.
(9) (R)-2,3-Dihydroxy-3-methylpentanoate <=> (S)-3-Methyl-2-oxopentanoic acid. (R)-2,3-Dihydroxy-3-methylpentanoate <=> (S)-3-Methyl-2-oxopentanoic acid + H2O (R05070, EC 4.2.1.9). Catalysed by dihydroxy-acid dehydratase: ilvD.
(10) (S)-3-Methyl-2-oxopentanoic acid <=> L-Isoleucine. L-Isoleucine + 2-Oxoglutarate <=> (S)-3-Methyl-2-oxopentanoic acid + L-Glutamate (R02199, EC 2.6.1.42). Catalysed by branched-chain amino acid aminotransferase: K8M09_04315.

De novo purine biosynthesis, PRPP + glutamine => IMP (module M00048, complete in this genome):
(1) 5-Phospho-alpha-D-ribose 1-diphosphate + L-Glutamine <=> 5-Phosphoribosylamine. 5-Phosphoribosylamine + Diphosphate + L-Glutamate <=> L-Glutamine + 5-Phospho-alpha-D-ribose 1-diphosphate + H2O (R01072, EC 2.4.2.14). Catalysed by amidophosphoribosyltransferase: purF (K8M09_05225).
(2) 5-Phosphoribosylamine <=> 5'-Phosphoribosylglycinamide. ATP + 5-Phosphoribosylamine + Glycine <=> ADP + Orthophosphate + 5'-Phosphoribosylglycinamide (R04144, EC 6.3.4.13). Catalysed by phosphoribosylamine---glycine ligase: purD (K8M09_14245).
(3) 5'-Phosphoribosylglycinamide <=> 5'-Phosphoribosyl-N-formylglycinamide. 10-Formyltetrahydrofolate + 5'-Phosphoribosylglycinamide <=> Tetrahydrofolate + 5'-Phosphoribosyl-N-formylglycinamide (R04325, EC 2.1.2.2). Catalysed by phosphoribosylglycinamide formyltransferase 1: purN (K8M09_04180).
(4) 5'-Phosphoribosyl-N-formylglycinamide <=> 2-(Formamido)-N1-(5'-phosphoribosyl)acetamidine. ATP + 5'-Phosphoribosyl-N-formylglycinamide + L-Glutamine + H2O <=> ADP + Orthophosphate + 2-(Formamido)-N1-(5'-phosphoribosyl)acetamidine + L-Glutamate (R04463, EC 6.3.5.3). Catalysed by phosphoribosylformylglycinamidine synthase subunit PurS: purS (K8M09_08835); phosphoribosylformylglycinamidine synthase subunit PurQ / glutaminase: purQ (K8M09_08845); phosphoribosylformylglycinamidine synthase subunit PurL: purL (K8M09_08865).
(5) 2-(Formamido)-N1-(5'-phosphoribosyl)acetamidine <=> Aminoimidazole ribotide. ATP + 2-(Formamido)-N1-(5'-phosphoribosyl)acetamidine <=> ADP + Orthophosphate + Aminoimidazole ribotide (R04208, EC 6.3.3.1). Catalysed by phosphoribosylformylglycinamidine cyclo-ligase: purM (K8M09_04185).
(6) Aminoimidazole ribotide <=> 5-Carboxyamino-1-(5-phospho-D-ribosyl)imidazole. ATP + Aminoimidazole ribotide + HCO3- <=> ADP + Orthophosphate + 5-Carboxyamino-1-(5-phospho-D-ribosyl)imidazole (R07404, EC 6.3.4.18). Catalysed by 5-(carboxyamino)imidazole ribonucleotide synthase: K8M09_13650.
(7) 5-Carboxyamino-1-(5-phospho-D-ribosyl)imidazole <=> 1-(5-Phospho-D-ribosyl)-5-amino-4-imidazolecarboxylate (R07405, EC 5.4.99.18). Catalysed by 5-(carboxyamino)imidazole ribonucleotide mutase: purE (K8M09_13645).
(8) 1-(5-Phospho-D-ribosyl)-5-amino-4-imidazolecarboxylate <=> 1-(5'-Phosphoribosyl)-5-amino-4-(N-succinocarboxamide)-imidazole. ATP + 1-(5-Phospho-D-ribosyl)-5-amino-4-imidazolecarboxylate + L-Aspartate <=> ADP + Orthophosphate + 1-(5'-Phosphoribosyl)-5-amino-4-(N-succinocarboxamide)-imidazole (R04591, EC 6.3.2.6). Catalysed by phosphoribosylaminoimidazole-succinocarboxamide synthase: K8M09_08155, K8M09_08830.
(9) 1-(5'-Phosphoribosyl)-5-amino-4-(N-succinocarboxamide)-imidazole <=> 1-(5'-Phosphoribosyl)-5-amino-4-imidazolecarboxamide. 1-(5'-Phosphoribosyl)-5-amino-4-(N-succinocarboxamide)-imidazole <=> Fumarate + 1-(5'-Phosphoribosyl)-5-amino-4-imidazolecarboxamide (R04559, EC 4.3.2.2). Catalysed by adenylosuccinate lyase: purB (K8M09_08805).
(10) 1-(5'-Phosphoribosyl)-5-amino-4-imidazolecarboxamide <=> 1-(5'-Phosphoribosyl)-5-formamido-4-imidazolecarboxamide. 10-Formyltetrahydrofolate + 1-(5'-Phosphoribosyl)-5-amino-4-imidazolecarboxamide <=> Tetrahydrofolate + 1-(5'-Phosphoribosyl)-5-formamido-4-imidazolecarboxamide (R04560, EC 2.1.2.3). Catalysed by phosphoribosylaminoimidazolecarboxamide formyltransferase / IMP cyclohydrolase: purH (K8M09_17215).
(11) 1-(5'-Phosphoribosyl)-5-formamido-4-imidazolecarboxamide <=> IMP. IMP + H2O <=> 1-(5'-Phosphoribosyl)-5-formamido-4-imidazolecarboxamide (R01127, EC 3.5.4.10). Catalysed by phosphoribosylaminoimidazolecarboxamide formyltransferase / IMP cyclohydrolase: purH.

Cobalamin biosynthesis, aerobic, uroporphyrinogen III => precorrin 2 => cobyrinate a,c-diamide (module M00925, complete in this genome):
(1) Uroporphyrinogen III <=> Precorrin 2. 2 S-Adenosyl-L-methionine + Uroporphyrinogen III <=> 2 S-Adenosyl-L-homocysteine + Precorrin 2 (R03194, EC 2.1.1.107). Catalysed by uroporphyrin-III C-methyltransferase / precorrin-2 dehydrogenase / sirohydrochlorin ferrochelatase: cysG (K8M09_07765); uroporphyrin-III C-methyltransferase: cobA (K8M09_09600).
(2) Precorrin 2 <=> Precorrin 3A. S-Adenosyl-L-methionine + Precorrin 2 <=> S-Adenosyl-L-homocysteine + Precorrin 3A + H+ (R03948, EC 2.1.1.130). Catalysed by precorrin-2/cobalt-factor-2 C20-methyltransferase: K8M09_16560.
(3) Precorrin 3A <=> Precorrin 3B. Precorrin 3A + Oxygen + NADH + H+ <=> Precorrin 3B + NAD+ + H2O (R05217, EC 1.14.13.83). Catalysed by precorrin-3B synthase: cobG (K8M09_16570).
(4) Precorrin 3B <=> Precorrin 4. S-Adenosyl-L-methionine + Precorrin 3B <=> S-Adenosyl-L-homocysteine + Precorrin 4 (R05180, EC 2.1.1.131). Catalysed by precorrin-3B C17-methyltransferase / cobalt-factor III methyltransferase: K8M09_16555.
(5) Precorrin 4 <=> Precorrin 5. S-Adenosyl-L-methionine + Precorrin 4 <=> S-Adenosyl-L-homocysteine + Precorrin 5 (R05181, EC 2.1.1.133). Catalysed by precorrin-4/cobalt-precorrin-4 C11-methyltransferase: cobM (K8M09_16540).
(6) Precorrin 5 <=> Precorrin 6X. Precorrin 6X + Acetate + S-Adenosyl-L-homocysteine <=> Precorrin 5 + S-Adenosyl-L-methionine + H2O (R05219, EC 2.1.1.152). Catalysed by precorrin-6A synthase: cobF (K8M09_16575).
(7) Precorrin 6X <=> Precorrin 6Y. Precorrin 6Y + NADP+ <=> Precorrin 6X + NADPH + H+ (R05150, EC 1.3.1.54). Catalysed by precorrin-6A/cobalt-precorrin-6A reductase: K8M09_16550.
(8) Precorrin 6Y <=> Precorrin 8X. 2 S-Adenosyl-L-methionine + Precorrin 6Y <=> 2 S-Adenosyl-L-homocysteine + Precorrin 8X + CO2 (R05149, EC 2.1.1.132). Catalysed by precorrin-6B C5,15-methyltransferase / cobalt-precorrin-6B C5,C15-methyltransferase: cbiE (K8M09_16545).
(9) Precorrin 8X <=> Hydrogenobyrinate (R05177, EC 5.4.99.61). Catalysed by precorrin-8X/cobalt-precorrin-8 methylmutase: K8M09_16565.
(10) Hydrogenobyrinate <=> Hydrogenobyrinate a,c diamide. Hydrogenobyrinate + 2 L-Glutamine + 2 ATP + 2 H2O <=> Hydrogenobyrinate a,c diamide + 2 Orthophosphate + 2 L-Glutamate + 2 ADP (R05224, EC 6.3.5.9). Catalysed by cobyrinic acid a,c-diamide synthase: K8M09_09595.
(11) Hydrogenobyrinate a,c diamide <=> Cob(II)yrinate a,c diamide. Hydrogenobyrinate a,c diamide + Cobalt ion + ATP + H2O <=> Cob(II)yrinate a,c diamide + Orthophosphate + ADP + H+ (R05227, EC 6.6.1.2). Catalysed by cobaltochelatase CobN: cobN (K8M09_09620); cobaltochelatase CobS: cobS (K8M09_15320); cobaltochelatase CobT: cobT (K8M09_15325).

Histidine biosynthesis, PRPP => histidine (module M00026, complete in this genome):
(1) 5-Phospho-alpha-D-ribose 1-diphosphate <=> 1-(5-Phospho-D-ribosyl)-ATP. 1-(5-Phospho-D-ribosyl)-ATP + Diphosphate <=> ATP + 5-Phospho-alpha-D-ribose 1-diphosphate (R01071, EC 2.4.2.17). Catalysed by ATP phosphoribosyltransferase: hisG (K8M09_03235); ATP phosphoribosyltransferase regulatory subunit: K8M09_03230.
(2) 1-(5-Phospho-D-ribosyl)-ATP <=> Phosphoribosyl-AMP. 1-(5-Phospho-D-ribosyl)-ATP + H2O <=> Phosphoribosyl-AMP + Diphosphate (R04035, EC 3.6.1.31). Catalysed by phosphoribosyl-ATP pyrophosphohydrolase: K8M09_17545.
(3) Phosphoribosyl-AMP <=> 5-(5-Phospho-D-ribosylaminoformimino)-1-(5-phosphoribosyl)-imidazole-4-carboxamide. Phosphoribosyl-AMP + H2O <=> 5-(5-Phospho-D-ribosylaminoformimino)-1-(5-phosphoribosyl)-imidazole-4-carboxamide (R04037, EC 3.5.4.19). Catalysed by phosphoribosyl-AMP cyclohydrolase: hisI (K8M09_08465).
(4) 5-(5-Phospho-D-ribosylaminoformimino)-1-(5-phosphoribosyl)-imidazole-4-carboxamide <=> N-(5'-Phospho-D-1'-ribulosylformimino)-5-amino-1-(5''-phospho-D-ribosyl)-4-imidazolecarboxamide (R04640, EC 5.3.1.16). Catalysed by phosphoribosylformimino-5-aminoimidazole carboxamide ribotide isomerase: hisA (K8M09_17555).
(5) N-(5'-Phospho-D-1'-ribulosylformimino)-5-amino-1-(5''-phospho-D-ribosyl)-4-imidazolecarboxamide <=> D-erythro-1-(Imidazol-4-yl)glycerol 3-phosphate. N-(5'-Phospho-D-1'-ribulosylformimino)-5-amino-1-(5''-phospho-D-ribosyl)-4-imidazolecarboxamide + L-Glutamine <=> D-erythro-1-(Imidazol-4-yl)glycerol 3-phosphate + 1-(5'-Phosphoribosyl)-5-amino-4-imidazolecarboxamide + L-Glutamate (R04558, EC 4.3.2.10). Catalysed by imidazole glycerol-phosphate synthase subunit HisF: hisF (K8M09_17550); imidazole glycerol-phosphate synthase subunit HisH: hisH (K8M09_17560).
(6) D-erythro-1-(Imidazol-4-yl)glycerol 3-phosphate <=> 3-(Imidazol-4-yl)-2-oxopropyl phosphate. D-erythro-1-(Imidazol-4-yl)glycerol 3-phosphate <=> 3-(Imidazol-4-yl)-2-oxopropyl phosphate + H2O (R03457, EC 4.2.1.19). Catalysed by imidazoleglycerol-phosphate dehydratase: hisB (K8M09_17570).
(7) 3-(Imidazol-4-yl)-2-oxopropyl phosphate <=> L-Histidinol phosphate. L-Histidinol phosphate + 2-Oxoglutarate <=> 3-(Imidazol-4-yl)-2-oxopropyl phosphate + L-Glutamate (R03243, EC 2.6.1.9). Catalysed by histidinol-phosphate aminotransferase: K8M09_04840, hisC (K8M09_16150), hisC (K8M09_22390).
(8) L-Histidinol phosphate <=> L-Histidinol. L-Histidinol phosphate + H2O <=> L-Histidinol + Orthophosphate (R03013, EC 3.1.3.15). Catalysed by histidinol-phosphatase: K8M09_09970, hisN (K8M09_13800).
(9) L-Histidinol <=> L-Histidinal. L-Histidinol + NAD+ <=> L-Histidinal + NADH + H+ (R03012, EC 1.1.1.23). Catalysed by histidinol dehydrogenase: hisD (K8M09_01405).
(10) L-Histidinal <=> L-Histidine. L-Histidinal + H2O + NAD+ <=> L-Histidine + NADH + H+ (R01163, EC 1.1.1.23). Catalysed by histidinol dehydrogenase: hisD.

Lysine biosynthesis, succinyl-DAP pathway, aspartate => lysine (module M00016, complete in this genome):
(1) L-Aspartate <=> 4-Phospho-L-aspartate. ATP + L-Aspartate <=> ADP + 4-Phospho-L-aspartate (R00480, EC 2.7.2.4). Catalysed by aspartate kinase: K8M09_15090.
(2) 4-Phospho-L-aspartate <=> L-Aspartate 4-semialdehyde. L-Aspartate 4-semialdehyde + Orthophosphate + NADP+ <=> 4-Phospho-L-aspartate + NADPH + H+ (R02291, EC 1.2.1.11). Catalysed by aspartate-semialdehyde dehydrogenase: K8M09_17175.
(3) L-Aspartate 4-semialdehyde <=> (2S,4S)-4-Hydroxy-2,3,4,5-tetrahydrodipicolinate. L-Aspartate 4-semialdehyde + Pyruvate <=> (2S,4S)-4-Hydroxy-2,3,4,5-tetrahydrodipicolinate + H2O (R10147, EC 4.3.3.7). Catalysed by 4-hydroxy-tetrahydrodipicolinate synthase: dapA (K8M09_04930).
